One subsystem of output_pathwaytools_ec042 (PaulineGHG/aucomana), a genome-scale metabolic model of an organism or community that the file does not name: 6 reactions and 8 genes.

1. aspartate-semialdehyde dehydrogenase
   NADP+ + L-aspartate 4-semialdehyde + phosphate ⇌ L-aspartyl-4-phosphate + NADPH + H+  (cytosol)
   Genes: EC042_3700

2. bifunctional aspartokinase/homoserine dehydrogenase II]
   L-aspartate + ATP → L-aspartyl-4-phosphate + ADP  (cytosol)
   Genes: (EC042_4314) or (EC042_4393) or (EC042_0001)

3. diaminopimelate epimerase
   L,L-diaminopimelate ⇌ meso-diaminopimelate  (cytosol)
   Genes: EC042_4189

4. diaminopimelate decarboxylase
   meso-diaminopimelate + H+ → L-lysine + CO2  (cytosol)
   Genes: EC042_3036

5. dihydrodipicolinate synthase
   pyruvate + L-aspartate 4-semialdehyde → (2S,4S)-4-hydroxy-2,3,4,5-tetrahydrodipicolinate + H2O + H+  (cytosol)
   Genes: EC042_2679

6. dihydrodipicolinate reductase
   (2S,4S)-4-hydroxy-2,3,4,5-tetrahydrodipicolinate + NAD(P)H + H+ → (S)-2,3,4,5-tetrahydrodipicolinate + NAD(P)+ + H2O  (cytosol)
   Genes: EC042_0033

Subsystem: L-lysine biosynthesis VI